One subsystem of OptFlux repository model STM_v1.0, a genome-scale metabolic model of Salmonella enterica subsp. enterica serovar Typhimurium str. LT2: 1 reaction.

1. urocanate hydratase
   H2O + Urocanate → 4-Imidazolone-5-propanoate  (cytosol) Closed in the default model.

Subsystem: Histidine metabolism